One subsystem of Lreu_TD1 (Lactobacillus_reuteri_MM41A_GEM), a genome-scale metabolic model of Limosilactobacillus reuteri: 25 reactions and 38 genes.
The model file names no subsystems; reactions are grouped by the subsystem or pathway that their identifiers have in BiGG, VMH, KEGG or MetaCyc, so a group may be only a fragment of its pathway.

1. Phosphoribosylaminoimidazole carboxylase (mutase rxn), EC 5.4.99.18
   5-amino-1-(5-phospho-D-ribosyl)imidazole-4-carboxylate <=> 5-phosphoribosyl-5-carboxyaminoimidazole  (cytosol)
   Genes: N134_RS00690

2. Aspartate carbamoyltransferase, EC 2.1.3.2
   L-Aspartate + Carbamoyl phosphate => N-Carbamoyl-L-aspartate + H+ + Phosphate  (cytosol)
   Genes: (b4244_missing and N134_RS00615) or N134_RS00615

3. Dihydroorotase, EC 3.5.2.3
   (S)-Dihydroorotate + H2O <=> N-Carbamoyl-L-aspartate + H+  (cytosol)
   Genes: N134_RS00620

4. CTP synthase (glutamine), EC 6.3.4.2
   ATP + L-Glutamine + H2O + UTP => ADP + CTP + L-Glutamate + 2 H+ + Phosphate  (cytosol)
   Genes: N134_RS01160 or N134_RS10040

5. Dihydoorotic acid dehydrogenase  irreversible, EC 1.3.99.11
   (S)-Dihydroorotate + O2 <=> Hydrogen peroxide + Orotate  (cytosol)
   Genes: (LLMG_RS05610_missing and N134_RS00625) or LLMG_RS04850_missing

6. Orotate phosphoribosyltransferase, EC 2.4.2.10
   Orotidine 5'-phosphate + Diphosphate <=> Orotate + 5-Phospho-alpha-D-ribose 1-diphosphate  (cytosol)
   Genes: N134_RS00635

7. Glutamine phosphoribosyldiphosphate amidotransferase, EC 2.4.2.14
   L-Glutamine + H2O + 5-Phospho-alpha-D-ribose 1-diphosphate => L-Glutamate + Diphosphate + 5-Phospho-beta-D-ribosylamine  (cytosol)
   Genes: N134_RS00730

8. Phosphoribosylglycinamide synthase, EC 6.3.4.13
   ATP + Glycine + 5-Phospho-beta-D-ribosylamine => ADP + N1-(5-Phospho-D-ribosyl)glycinamide + H+ + Phosphate  (cytosol)
   Genes: N134_RS00750

9. Phosphoribosylglycinamide formyltransferase, EC 2.1.2.2
   10-Formyltetrahydrofolate + N1-(5-Phospho-D-ribosyl)glycinamide <=> N2-Formyl-N1-(5-phospho-D-ribosyl)glycinamide + H+ + 5,6,7,8-Tetrahydrofolate  (cytosol)
   Genes: N134_RS00740

10. phosphoribosylformylglycinamidine synthase, EC 6.3.5.3
   ATP + N2-Formyl-N1-(5-phospho-D-ribosyl)glycinamide + L-Glutamine + H2O => ADP + 2-(Formamido)-N1-(5-phospho-D-ribosyl)acetamidine + L-Glutamate + 2 H+ + Phosphate  (cytosol)
   Genes: N134_RS00725 and N134_RS00720 and lp_2726_missing

11. Phosphoribosylaminoimidazole synthetase, EC 6.3.3.1
   ATP + 2-(Formamido)-N1-(5-phospho-D-ribosyl)acetamidine => ADP + 5-amino-1-(5-phospho-D-ribosyl)imidazole + H+ + Phosphate  (cytosol)
   Genes: N134_RS00735

12. Phosphoribosylaminoimidazole carboxylase, EC 6.3.4.18
   5-amino-1-(5-phospho-D-ribosyl)imidazole + ATP + Bicarbonate => 5-phosphoribosyl-5-carboxyaminoimidazole + ADP + H+ + Phosphate  (cytosol)
   Genes: N134_RS00695

13. Phosphoribosylaminoimidazolecarboxamide formyltransferase, EC 2.1.2.3
   10-Formyltetrahydrofolate + 5-Amino-1-(5-Phospho-D-ribosyl)imidazole-4-carboxamide <=> 5-Formamido-1-(5-phospho-D-ribosyl)imidazole-4-carboxamide + 5,6,7,8-Tetrahydrofolate  (cytosol)
   Genes: N134_RS00745

14. IMP cyclohydrolase, EC 2.1.2.3, 3.5.4.10
   H2O + IMP <=> 5-Formamido-1-(5-phospho-D-ribosyl)imidazole-4-carboxamide  (cytosol)
   Genes: N134_RS00745

15. Orotidine-5'-phosphate decarboxylase, EC 4.1.1.23
   H+ + Orotidine 5'-phosphate => CO2 + UMP  (cytosol)
   Genes: N134_RS00630

16. Phosphoribosylaminoimidazolesuccinocarboxamide synthase, EC 6.3.2.6
   5-amino-1-(5-phospho-D-ribosyl)imidazole-4-carboxylate + L-Aspartate + ATP <=> (S)-2-[5-Amino-1-(5-phospho-D-ribosyl)imidazole-4-carboxamido]succinate + ADP + H+ + Phosphate  (cytosol)
   Genes: N134_RS00710

17. Adenylosuccinate lyase, EC 4.3.2.2
   (S)-2-[5-Amino-1-(5-phospho-D-ribosyl)imidazole-4-carboxamido]succinate => 5-Amino-1-(5-Phospho-D-ribosyl)imidazole-4-carboxamide + Fumarate  (cytosol)
   Genes: N134_RS00700

18. YUMP synthetase
   Alpha-D-Ribose 5-phosphate + Uracil <=> H2O + Pseudouridine 5 phosphate  (cytosol)
   Genes: (N134_RS07810 or N134_RS04095 or llmg_2518_missing or N134_RS03110 or N134_RS04940 or N134_RS09475 or N134_RS04360) or (N134_RS04940 or N134_RS09475 or N134_RS07810 or N134_RS04360 or N134_RS08170 or lp_1319_missing or N134_RS04095 or N134_RS03110)

19. Adenylsuccinate lyase, EC 4.3.2.2
   N6-(1,2-Dicarboxyethyl)-AMP => AMP + Fumarate  (cytosol)
   Genes: N134_RS00700

20. Adenylosuccinate synthase, EC 6.3.4.4
   L-Aspartate + GTP + IMP => N6-(1,2-Dicarboxyethyl)-AMP + GDP + 2 H+ + Phosphate  (cytosol)
   Genes: N134_RS00370

21. Guanylate kinase  GMPdATP, EC 2.7.4.8
   DATP + GMP <=> DADP + GDP  (cytosol)
   Genes: N134_RS06430 or N134_RS08820

22. GMP reductase, EC 1.7.1.7
   GMP + 2 H+ + Nicotinamide adenine dinucleotide phosphate - reduced => IMP + Nicotinamide adenine dinucleotide phosphate + Ammonium  (cytosol)
   Genes: N134_RS00365

23. IMP dehydrogenase, EC 1.1.1.205
   H2O + IMP + Nicotinamide adenine dinucleotide => H+ + Nicotinamide adenine dinucleotide - reduced + Xanthosine 5'-phosphate  (cytosol)
   Genes: N134_RS00585

24. GMP synthase, EC 6.3.5.2
   ATP + Ammonium + Xanthosine 5'-phosphate => AMP + GMP + 2 H+ + Diphosphate  (cytosol)
   Genes: N134_RS08710

25. GMP synthase, EC 6.3.5.2
   ATP + L-Glutamine + H2O + Xanthosine 5'-phosphate => AMP + L-Glutamate + GMP + 2 H+ + Diphosphate  (cytosol)
   Genes: N134_RS08710 or N134_RS09785

Subsystem: Purine and Pyrimidine Biosynthesis